A KEGG organism pathway
Organism: Loxodonta africana (African savanna elephant) (Eukaryotes > Animals > Mammals > Proboscidea) (part 12 of 14)
The steps and any description are KEGG's general ones. This genome's genes are matched to them by orthology.

Further reactions
- Glutathione <=> R-S-Glutathione. RX + Glutathione <=> Halide + R-S-Glutathione (R03522, EC 2.5.1.18). Catalysed by glutathione S-transferase: MGST3 (100654331), MGST2 (100654410), MGST1 (100654951), 100659524, 100666354, 100666638, 100666921, GSTM3 (100667211), 100668813, 100669275, 100670040, 100670476, 100670760, GSTA4 (100672857), 100673430, 100674860, 100675090, GSTT4 (100675794), 100677494; prostaglandin-H2 D-isomerase / glutathione transferase: HPGDS (100666840); glutathione S-transferase kappa 1: GSTK1 (100661790); glutathione S-transferase P: GSTP1 (100669606); glutathione transferase: LANCL1 (100670116).
- R-S-Glutathione <=> R-S-Cysteinylglycine. R-S-Glutathione + H2O <=> R-S-Cysteinylglycine + L-Glutamate (R03916, EC 2.3.2.2). Catalysed by gamma-glutamyltranspeptidase / glutathione hydrolase: GGT7, GGT6; gamma-glutamyltranspeptidase / glutathione hydrolase / leukotriene-C4 hydrolase: GGT5, GGT1.
- R-S-Cysteinylglycine <=> S-Substituted L-cysteine. R-S-Cysteinylglycine + H2O <=> S-Substituted L-cysteine + Glycine (R04951, EC 3.4.11.1, 3.4.11.2). Catalysed by aminopeptidase N: ANPEP; cytosol aminopeptidase: LAP3.
- Glutathione disulfide <=> Glutathione. 2 Glutathione + NADP+ <=> Glutathione disulfide + NADPH + H+ (R00115, EC 1.8.1.7). Catalysed by glutathione reductase (NADPH): GSR (100676514).
- Glutathione <=> 5-Oxoproline + Cys-Gly. Glutathione <=> Cys-Gly + 5-Oxoproline (R11861, EC 4.3.2.7). Catalysed by glutathione-specific gamma-glutamylcyclotransferase: CHAC1 (100671980), CHAC2 (104846607).
- Glutathione disulfide <=> Glutathione. Hydrogen peroxide + 2 Glutathione <=> Glutathione disulfide + 2 H2O (R00274, EC 1.11.1.9). Catalysed by glutathione peroxidase: GPX2 (100656291), GPX6 (100665742), GPX8 (100667201), GPX7 (100667786), GPX3 (100674572), GPX1 (100677731).
- Glutathione disulfide <=> Glutathione. Insulin + 2 Glutathione <=> Reduced insulin + Glutathione disulfide (R02824, EC 1.8.4.2). Catalysed by protein-disulfide reductase (glutathione): TXNDC12 (100655830).
- Glutathione disulfide <=> Glutathione. Lipid hydroperoxide + 2 Glutathione <=> Lipid + Glutathione disulfide + 2 H2O (R03167, EC 1.11.1.12). Catalysed by phospholipid-hydroperoxide glutathione peroxidase: GPX4 (100675152).
- Glutathione disulfide <=> Glutathione. Protein dithiol + Glutathione disulfide <=> Protein disulfide + 2 Glutathione (R03915, EC 1.8.4.2). Catalysed by protein-disulfide reductase (glutathione): TXNDC12.
- Glutathione disulfide <=> Glutathione. 2 Glutathione + ROOH <=> Glutathione disulfide + H2O + ROH (R12578, EC 1.11.1.27). Catalysed by peroxiredoxin 6: PRDX6.
- Lc4Cer <=> 3'-isoLM1. CMP-N-acetylneuraminate + Lc4Cer <=> CMP + 3'-isoLM1 (R06153, EC 2.4.3.6). Catalysed by N-acetyllactosaminide alpha-2,3-sialyltransferase (sialyltransferase 6): ST3GAL3 (100668469); beta-galactoside alpha-2,3-sialyltransferase (sialyltransferase 4C): ST3GAL4 (100660029).
- 3'-isoLM1 <=> Fuc-3'-isoLM1. GDP-L-fucose + 3'-isoLM1 <=> GDP + Fuc-3'-isoLM1 (R06165, EC 2.4.1.65). Catalysed by galactoside 3(4)-fucosyltransferase 3: 100675894.
- Lc4Cer <=> IV2Fuc-Lc4Cer. GDP-L-fucose + Lc4Cer <=> GDP + IV2Fuc-Lc4Cer (R06156, EC 2.4.1.69). Catalysed by galactoside 2-L-fucosyltransferase 1/2: 100662459, FUT1 (100674697), FUT2 (100675832).
- IV2Fuc-Lc4Cer <=> IV2Fuc,III4Fuc-Lc4Cer. GDP-L-fucose + IV2Fuc-Lc4Cer <=> GDP + IV2Fuc,III4Fuc-Lc4Cer (R06163, EC 2.4.1.65). Catalysed by galactoside 3(4)-fucosyltransferase 3: 100675894.
- IV2Fuc-Lc4Cer <=> Type IB glycolipid. UDP-D-galactose + IV2Fuc-Lc4Cer <=> UDP + Type IB glycolipid (R06168, EC 2.4.1.37). Catalysed by histo-blood group ABO system transferase: ABO (100670655).
- Type IB glycolipid <=> BLeb glycolipid. GDP-L-fucose + Type IB glycolipid <=> GDP + BLeb glycolipid (R06164, EC 2.4.1.65). Catalysed by galactoside 3(4)-fucosyltransferase 3: 100675894.
- Lc4Cer <=> (Gal)3 (Glc)1 (GlcNAc)1 (Cer)1. UDP-D-galactose + Lc4Cer <=> UDP + G00038 (R06169, EC 2.4.1.87). Catalysed by N-acetyllactosaminide 3-alpha-galactosyltransferase: GGTA1 (100655343).
- (Gal)3 (Glc)1 (GlcNAc)1 (Cer)1 <=> Type IB glycolipid. GDP-L-fucose + G00038 <=> GDP + Type IB glycolipid (R06170, EC 2.4.1.69). Catalysed by galactoside 2-L-fucosyltransferase 1/2: 100662459, FUT1, FUT2.
- Paragloboside <=> nLc5Cer. UDP-N-acetyl-D-glucosamine + Paragloboside <=> UDP + nLc5Cer (R05975, EC 2.4.1.149). Catalysed by N-acetyllactosaminide beta-1,3-N-acetylglucosaminyltransferase: B3GNT2 (100656431); beta-1,3-N-acetylglucosaminyltransferase 3: B3GNT3 (100673587); beta-1,3-N-acetylglucosaminyltransferase 4: B3GNT4 (100667062).
- nLc5Cer <=> nLc6Cer. UDP-D-galactose + nLc5Cer <=> UDP + nLc6Cer (R06033, EC 2.4.1.-). Catalysed by beta-1,4-galactosyltransferase 1: B4GALT1; beta-1,4-galactosyltransferase 3: 100666904, B4GALT3; beta-1,4-galactosyltransferase 4: B4GALT4.
- nLc6Cer <=> (Gal)3 (Glc)1 (GlcNAc)3 (Cer)1. UDP-N-acetyl-D-glucosamine + nLc6Cer <=> UDP + G00077 (R06189, EC 2.4.1.150). Catalysed by N-acetyllactosaminide beta-1,6-N-acetylglucosaminyltransferase: 100674841.
- Paragloboside <=> IV3Gala-nLc4-Cer. UDP-D-galactose + Paragloboside <=> UDP + IV3Gala-nLc4-Cer (R05978, EC 2.4.1.87). Catalysed by N-acetyllactosaminide 3-alpha-galactosyltransferase: GGTA1.
- IV3Gala-nLc4-Cer <=> Type II B antigen. GDP-L-fucose + IV3Gala-nLc4-Cer <=> GDP + Type II B antigen (R06027, EC 2.4.1.-). Catalysed by galactoside 2-L-fucosyltransferase 1/2: 100662459, FUT1, FUT2.
- Type II B antigen <=> III3,IV2Fuca,IV3Gala-nLc4-Cer. Type II B antigen + GDP-L-fucose <=> III3,IV2Fuca,IV3Gala-nLc4-Cer + GDP (R13174, EC 2.4.1.65). Catalysed by galactoside 3(4)-fucosyltransferase 3: 100675894.
- Paragloboside <=> IV2Fuc-nLc4Cer. GDP-L-fucose + Paragloboside <=> GDP + IV2Fuc-nLc4Cer (R06024, EC 2.4.1.69). Catalysed by galactoside 2-L-fucosyltransferase 1/2: 100662459, FUT1, FUT2.
- IV2Fuc-nLc4Cer <=> Type II B antigen. UDP-D-galactose + IV2Fuc-nLc4Cer <=> UDP + Type II B antigen (R06029, EC 2.4.1.37). Catalysed by histo-blood group ABO system transferase: ABO.
- IV2Fuc-nLc4Cer <=> III3,IV2Fuc-nLc4Cer. GDP-L-fucose + IV2Fuc-nLc4Cer <=> GDP + III3,IV2Fuc-nLc4Cer (R06095, EC 2.4.1.152, 2.4.1.65, 2.4.1.-). Catalysed by galactoside 3(4)-fucosyltransferase 3: 100675894; 4-galactosyl-N-acetylglucosaminide 3-alpha-L-fucosyltransferase: FUT9 (100666316); galactoside alpha-1,3-fucosyltransferase 4: FUT4 (100673886).
- Paragloboside <=> III3Fuc-nLc4Cer. GDP-L-fucose + Paragloboside <=> GDP + III3Fuc-nLc4Cer (R06025, EC 2.4.1.152, 2.4.1.65, 2.4.1.-). Catalysed by galactoside 3(4)-fucosyltransferase 3: 100675894; 4-galactosyl-N-acetylglucosaminide 3-alpha-L-fucosyltransferase: FUT9; galactoside alpha-1,3-fucosyltransferase 4: FUT4.
- Paragloboside <=> IV4Gala-nLc4-Cer. UDP-D-galactose + Paragloboside <=> UDP + IV4Gala-nLc4-Cer (R11375, EC 2.4.1.228). Catalysed by lactosylceramide 4-alpha-galactosyltransferase: A4GALT.
- Paragloboside <=> PX2. UDP-N-acetyl-D-galactosamine + Paragloboside <=> UDP + PX2 (R11378, EC 2.4.1.79). Catalysed by galactosylgalactosylglucosylceramide beta-D-acetylgalactosaminyltransferase: B3GALNT1.
- Dolichyl diphosphate <=> Dolichyl phosphate. Dolichyl diphosphate + H2O <=> Dolichyl phosphate + Orthophosphate (R01004, EC 3.6.1.43). Catalysed by dolichyldiphosphatase: DOLPP1 (100658098).
- Peptide <=> L-Proline. Peptide + H2O <=> L-Proline + Peptide (R00135, EC 3.4.11.5). Catalysed by cytosol aminopeptidase: LAP3.
- Pyridoxal <=> Pyridoxal phosphate. Pyridoxal phosphate + H2O <=> Pyridoxal + Orthophosphate (R00173, EC 3.1.3.74). Catalysed by pyridoxal phosphate phosphatase PHOSPHO2: PHOSPHO2.
- P1,P3-Bis(5'-adenosyl) triphosphate <=> ADP. P1,P3-Bis(5'-adenosyl) triphosphate + H2O <=> ADP + AMP (R00187, EC 3.6.1.29). Catalysed by bis(5'-adenosyl)-triphosphatase: FHIT (100654588); ectonucleotide pyrophosphatase/phosphodiesterase family member 4: ENPP4 (100654457).
- 4-Hydroxy-2-oxoglutarate <=> Glyoxylate. 4-Hydroxy-2-oxoglutarate <=> Pyruvate + Glyoxylate (R00470, EC 4.1.3.16). Catalysed by 4-hydroxy-2-oxoglutarate aldolase: HOGA1.
- L-Asparagine <=> L-Aspartate. L-Asparagine + H2O <=> L-Aspartate + Ammonia (R00485, EC 3.5.1.1). Catalysed by L-asparaginase / beta-aspartyl-peptidase: ASRGL1 (100674656).
- L-Asparagine <=> L-Aspartate. ATP + L-Aspartate + L-Glutamine + H2O <=> AMP + Diphosphate + L-Asparagine + L-Glutamate (R00578, EC 6.3.5.4). Catalysed by asparagine synthase (glutamine-hydrolysing): ASNS (100671070).
- ITP <=> IDP. ITP + H2O <=> IDP + Orthophosphate (R00719, EC 3.6.1.5). Catalysed by apyrase: ENTPD8, ENTPD3, ENTPD1.
- IDP <=> IMP. IDP + H2O <=> IMP + Orthophosphate (R00961, EC 3.6.1.5, 3.6.1.6, 3.6.1.64). Catalysed by apyrase: ENTPD8, ENTPD3, ENTPD1; ectonucleoside triphosphate diphosphohydrolase 5/6: ENTPD6, ENTPD5; soluble calcium-activated nucleotidase 1: CANT1; ectonucleoside triphosphate diphosphohydrolase 4: ENTPD4; U8 snoRNA-decapping enzyme: NUDT16 (100666216).
- ITP <=> IMP. ITP + H2O <=> IMP + Diphosphate (R00720, EC 3.6.1.66). Catalysed by XTP/dITP diphosphohydrolase: ITPA.
- ITP <=> IDP. ATP + IDP <=> ADP + ITP (R00722, EC 2.7.4.6). Catalysed by nucleoside-diphosphate kinase: NME6, NME7, 100664957, NME4, NME2; adenylate/nucleoside-diphosphate kinase: AK9.
- Ethanol <=> Acetaldehyde. Ethanol + NADP+ <=> Acetaldehyde + NADPH + H+ (R00746, EC 1.1.1.2). Catalysed by alcohol dehydrogenase (NADP+): 100674073, AKR1A1.
- Ethanol <=> Acetaldehyde. Ethanol + NAD+ <=> Acetaldehyde + NADH + H+ (R00754, EC 1.1.1.1). Catalysed by S-(hydroxymethyl)glutathione dehydrogenase / alcohol dehydrogenase: 100670136; alcohol dehydrogenase 1/7: 100657066, 100657356, 100657924, 100658488, 100658769; alcohol dehydrogenase 6: 100673473.
- D-Sorbitol <=> D-Fructose. D-Sorbitol + NAD+ <=> D-Fructose + NADH + H+ (R00875, EC 1.1.1.14). Catalysed by L-iditol 2-dehydrogenase: SORD.
- P1,P4-Bis(5'-uridyl) tetraphosphate <=> UTP. P1,P4-Bis(5'-uridyl) tetraphosphate + H2O <=> UTP + UMP (R00969, EC 3.6.1.17). Catalysed by bis(5'-nucleosidyl)-tetraphosphatase: NUDT2.
- Dolichyl phosphate D-mannose <=> GDP-mannose + Dolichyl phosphate. GDP-mannose + Dolichyl phosphate <=> GDP + Dolichyl phosphate D-mannose (R01009, EC 2.4.1.83). Catalysed by dolichol-phosphate mannosyltransferase: DPM1 (100671791); dolichol phosphate-mannose biosynthesis regulatory protein: DPM2; dolichol-phosphate mannosyltransferase subunit 3: DPM3 (100657264).
- D-Ribose <=> D-Ribose 5-phosphate. ATP + D-Ribose <=> ADP + D-Ribose 5-phosphate (R01051, EC 2.7.1.15). Catalysed by ribokinase: RBKS (100659148).
- ADP-ribose <=> D-Ribose 5-phosphate. ADP-ribose + H2O <=> AMP + D-Ribose 5-phosphate (R01054, EC 3.6.1.13, 3.6.1.53). Catalysed by manganese-dependent ADP-ribose/CDP-alcohol diphosphatase: ADPRM (100672645); ADP-ribose diphosphatase / 8-oxo-dGDP phosphatase / ADP-D-ribose pyrophosphorylase: NUDT5 (100677273); ADP-ribose diphosphatase: NUDT9 (100671576).
- Histamine <=> L-Histidine. L-Histidine <=> Histamine + CO2 (R01167, EC 4.1.1.22). Catalysed by histidine decarboxylase: HDC (100655681).
- P1,P4-Bis(5'-guanosyl) tetraphosphate <=> GTP. P1,P4-Bis(5'-guanosyl) tetraphosphate + H2O <=> GTP + GMP (R01232, EC 3.6.1.17). Catalysed by bis(5'-nucleosidyl)-tetraphosphatase: NUDT2.
- 2-Oxosuccinamate <=> Oxaloacetate. 2-Oxosuccinamate + H2O <=> Oxaloacetate + Ammonia (R00348, EC 3.5.1.3). Catalysed by omega-amidase: NIT2.
- Acyl-[acyl-carrier protein] <=> trans-2,3-Dehydroacyl-[acyl-carrier protein]. Acyl-[acyl-carrier protein] + NADP+ <=> trans-2,3-Dehydroacyl-[acyl-carrier protein] + NADPH + H+ (R01404, EC 1.3.1.-). Catalysed by fatty acid synthase, animal type: FASN; mitochondrial enoyl-[acyl-carrier protein] reductase / trans-2-enoyl-CoA reductase: MECR.
- D-Xylose <=> D-Xylonolactone. D-Xylose + NADP+ <=> D-Xylonolactone + NADPH + H+ (R01430, EC 1.1.1.179). Catalysed by dihydrodiol dehydrogenase / D-xylose 1-dehydrogenase (NADP): DHDH (100660549).
- D-Xylose <=> Xylitol. Xylitol + NADP+ <=> D-Xylose + NADPH + H+ (R01431, EC 1.1.1.21). Catalysed by aldehyde reductase: 100673621, AKR1B1.
- Cob(I)alamin <=> Cobamide coenzyme. ATP + Cob(I)alamin <=> Triphosphate + Cobamide coenzyme (R01492, EC 2.5.1.17). Catalysed by cob(I)alamin adenosyltransferase: MMAB.
- Deoxycytidine <=> dCMP. dCMP + H2O <=> Deoxycytidine + Orthophosphate (R01664, EC 3.1.3.5, 3.1.3.89). Catalysed by 5'-nucleotidase: NT5C1A, NT5C2, NT5C1B, NT5C, NT5DC4, NT5M; 5'-deoxynucleotidase: HDDC2; 5'-nucleotidase: NT5E.
- Deoxycytidine <=> dCMP. ATP + Deoxycytidine <=> ADP + dCMP (R01666, EC 2.7.1.74). Catalysed by deoxycitidine/deoxyadenosine/deoxyguanosine kinase: DCK.
- Butanoic acid <=> Butanoyl-CoA. ATP + Butanoic acid + CoA <=> AMP + Diphosphate + Butanoyl-CoA (R01176, EC 6.2.1.2). Catalysed by medium-chain acyl-CoA synthetase: 100668288, ACSM3 (100669418); medium-chain acyl-CoA ligase / lipoate-activating enzyme: ACSM1 (100668576).
- Pyridoxal <=> 4-Pyridoxate. Pyridoxal + Oxygen + H2O <=> 4-Pyridoxate + Hydrogen peroxide (R01709, EC 1.2.3.1). Catalysed by aldehyde oxidase: 100662726, 100665003, 100665288, AOX1.
- Pyridoxal <=> Pyridoxamine. Pyridoxamine + H2O + Oxygen <=> Pyridoxal + Ammonia + Hydrogen peroxide (R01710, EC 1.4.3.5). Catalysed by pyridoxamine 5'-phosphate oxidase: PNPO.
- Pyridoxal <=> Pyridoxine. Pyridoxine + Oxygen <=> Pyridoxal + Hydrogen peroxide (R01711, EC 1.4.3.5). Catalysed by pyridoxamine 5'-phosphate oxidase: PNPO.
- (R)-S-Lactoylglutathione <=> (R)-Lactate. (R)-S-Lactoylglutathione + H2O <=> Glutathione + (R)-Lactate (R01736, EC 3.1.2.6). Catalysed by hydroxyacylglutathione hydrolase: HAGH (100673119).
- D-Sorbitol <=> alpha-D-Glucose. D-Sorbitol + NADP+ <=> alpha-D-Glucose + NADPH + H+ (R01787, EC 1.1.1.21). Catalysed by aldehyde reductase: 100673621, AKR1B1.
- Sedoheptulose <=> Sedoheptulose 7-phosphate. ATP + Sedoheptulose <=> ADP + Sedoheptulose 7-phosphate (R01844, EC 2.7.1.14). Catalysed by sedoheptulokinase: SHPK (100669597).
- D-Glucosamine <=> D-Glucosamine 6-phosphate. ATP + D-Glucosamine <=> ADP + D-Glucosamine 6-phosphate (R01961, EC 2.7.1.1). Catalysed by hexokinase: HK2, HK3, HK1, HKDC1.
- Histamine <=> Imidazole-4-acetaldehyde. Histamine + Oxygen + H2O <=> Imidazole-4-acetaldehyde + Ammonia + Hydrogen peroxide (R02150, EC 1.4.3.22). Catalysed by diamine oxidase: 100668068, AOC1.
- Imidazole-4-acetaldehyde <=> Imidazole-4-acetate. Imidazole-4-acetaldehyde + NAD+ + H2O <=> Imidazole-4-acetate + NADH + H+ (R04065, EC 1.2.1.3). Catalysed by aldehyde dehydrogenase (NAD+): ALDH2, ALDH16A1, ALDH3A2, ALDH1B1; aldehyde dehydrogenase family 9 member A1: ALDH9A1; aldehyde dehydrogenase family 7 member A1: ALDH7A1.
- Histamine <=> N-Methylhistamine. S-Adenosyl-L-methionine + Histamine <=> S-Adenosyl-L-homocysteine + N-Methylhistamine (R02155, EC 2.1.1.8). Catalysed by histamine N-methyltransferase: HNMT (100674300).
- N-Methylhistamine <=> Methylimidazole acetaldehyde. N-Methylhistamine + H2O + Oxygen <=> Methylimidazole acetaldehyde + Ammonia + Hydrogen peroxide (R04674, EC 1.4.3.22, 1.4.3.4). Catalysed by monoamine oxidase: MAOB, MAOA; diamine oxidase: 100668068, AOC1.
- Methylimidazole acetaldehyde <=> Methylimidazoleacetic acid. Methylimidazole acetaldehyde + NAD+ + H2O <=> Methylimidazoleacetic acid + NADH + H+ (R04996, EC 1.2.1.5). Catalysed by aldehyde dehydrogenase (NAD(P)+): 100657867, ALDH3B1, 100667915.
- 5alpha-Pregnane-3,20-dione <=> Progesterone. 5alpha-Pregnane-3,20-dione + NADP+ <=> Progesterone + NADPH + H+ (R02208, EC 1.3.1.22). Catalysed by 3-oxo-5-alpha-steroid 4-dehydrogenase 1: SRD5A1; 3-oxo-5-alpha-steroid 4-dehydrogenase 3 / polyprenol reductase: SRD5A3.
- Prostaglandin H2 <=> Prostaglandin G2. Prostaglandin H2 + Acceptor + H2O <=> Prostaglandin G2 + Reduced acceptor (R00073, EC 1.14.99.1). Catalysed by prostaglandin-endoperoxide synthase 1: PTGS1 (100653633); prostaglandin-endoperoxide synthase 2: PTGS2 (100666359).
- Prostaglandin G2 <=> Arachidonate. Arachidonate + 2 Oxygen <=> Prostaglandin G2 (R01590, EC 1.14.99.1). Catalysed by prostaglandin-endoperoxide synthase 1: PTGS1; prostaglandin-endoperoxide synthase 2: PTGS2.
- Arachidonate <=> Phosphatidylcholine. Phosphatidylcholine + H2O <=> 1-Acyl-sn-glycero-3-phosphocholine + Arachidonate (R01317, EC 3.1.1.4). Catalysed by secretory phospholipase A2: PLA2G3, PLA2G12A, PLA2G12B, PLA2G2C, PLA2G2F, PLA2G2D, PLA2G5, 100672052, 100672344, PLA2G2E, PLA2G1B, PLA2G2A, PLA2G10; phospholipase B1, membrane-associated: PLB1; cytosolic phospholipase A2: PLA2G4A, PLA2G4E, PLA2G4D, PLA2G4F, PLA2G4B; calcium-independent phospholipase A2: PLA2G6; HRAS-like suppressor 3: 100666679, 100667251.
- Arachidonate <=> 12(S)-HPETE. Arachidonate + Oxygen <=> 12(S)-HPETE (R01596, EC 1.13.11.31). Catalysed by arachidonate 12-lipoxygenase: ALOX12 (100656524).
- 12(S)-HPETE <=> Hepoxilin A3 (R07039, EC 5.4.4.7). Catalysed by hydroperoxy icosatetraenoate dehydratase/isomerase: ALOXE3 (100671875).
- 12(S)-HPETE <=> Hepoxilin B3 (R07040, EC 5.4.4.7). Catalysed by hydroperoxy icosatetraenoate dehydratase/isomerase: ALOXE3.
- Arachidonate <=> 12(R)-HPETE. Arachidonate + Oxygen <=> 12(R)-HPETE (R07038, EC 1.13.11.-). Catalysed by arachidonate 12-lipoxygenase (R-type): ALOX12B (100671589).
- Arachidonate <=> 14,15-EET. Arachidonate + Oxygen + NADPH + H+ <=> 14,15-EET + NADP+ + H2O (R07048, EC 1.14.14.1). Catalysed by cytochrome P450 family 2 subfamily B: 100667350, 100677786; cytochrome P450 family 2 subfamily C: 100666635, 100675653, 100676133, 100676880; cytochrome P450 family 2 subfamily J: 100658115, 100670142.
- 14,15-EET <=> 14,15-DHET. 14,15-EET + H2O <=> 14,15-DHET (R07108, EC 3.3.2.10). Catalysed by soluble epoxide hydrolase / lipid-phosphate phosphatase: EPHX2.
- Arachidonate <=> 11,12-EET. Arachidonate + Oxygen + NADPH + H+ <=> 11,12-EET + NADP+ + H2O (R07050, EC 1.14.14.1). Catalysed by cytochrome P450 family 2 subfamily B: 100667350, 100677786; cytochrome P450 family 2 subfamily C: 100666635, 100675653, 100676133, 100676880; cytochrome P450 family 2 subfamily J: 100658115, 100670142.
- 11,12-EET <=> 11,12-DHET. 11,12-EET + H2O <=> 11,12-DHET (R07109, EC 3.3.2.10). Catalysed by soluble epoxide hydrolase / lipid-phosphate phosphatase: EPHX2.
- Arachidonate <=> 8,9-EET. Arachidonate + Oxygen + NADPH + H+ <=> 8,9-EET + NADP+ + H2O (R07051, EC 1.14.14.1). Catalysed by cytochrome P450 family 2 subfamily B: 100667350, 100677786; cytochrome P450 family 2 subfamily C: 100666635, 100675653, 100676133, 100676880; cytochrome P450 family 2 subfamily J: 100658115, 100670142.
- 8,9-EET <=> 8,9-DHET. 8,9-EET + H2O <=> 8,9-DHET (R07110, EC 3.3.2.10). Catalysed by soluble epoxide hydrolase / lipid-phosphate phosphatase: EPHX2.
- Arachidonate <=> 5,6-EET. Arachidonate + Oxygen + NADPH + H+ <=> 5,6-EET + NADP+ + H2O (R07052, EC 1.14.14.1). Catalysed by cytochrome P450 family 2 subfamily B: 100667350, 100677786; cytochrome P450 family 2 subfamily C: 100666635, 100675653, 100676133, 100676880; cytochrome P450 family 2 subfamily J: 100658115, 100670142.
- 5,6-EET <=> 5,6-DHET. 5,6-EET + H2O <=> 5,6-DHET (R07111, EC 3.3.2.10). Catalysed by soluble epoxide hydrolase / lipid-phosphate phosphatase: EPHX2.
- Arachidonate <=> 8(S)-HPETE. Arachidonate + Oxygen <=> 8(S)-HPETE (R07053, EC 1.13.11.-). Catalysed by arachidonate 15-lipoxygenase (second type) / 8-lipoxygenase (S-type): ALOX15B (100671025).
- Prostaglandin H2 <=> Prostaglandin I2 (R02267, EC 5.3.99.4). Catalysed by prostacyclin synthase: PTGIS (100669854).
- Prostaglandin D2 <=> Prostaglandin H2. Prostaglandin H2 <=> Prostaglandin D2 (R02266, EC 5.3.99.2). Catalysed by prostaglandin-H2 D-isomerase: PTGDS (100672974); prostaglandin-H2 D-isomerase / glutathione transferase: HPGDS.
- Thromboxane A2 <=> Prostaglandin H2. Prostaglandin H2 <=> Thromboxane A2 (R02268, EC 5.3.99.5). Catalysed by thromboxane-A synthase: TBXAS1 (100666117).
- Nicotinamide-beta-riboside <=> Nicotinamide. Nicotinamide-beta-riboside + Orthophosphate <=> Nicotinamide + alpha-D-Ribose 1-phosphate (R02294, EC 2.4.2.1). Catalysed by purine-nucleoside phosphorylase: PNP.
- Nicotinamide-beta-riboside <=> Nicotinamide D-ribonucleotide. Nicotinamide D-ribonucleotide + H2O <=> Nicotinamide-beta-riboside + Orthophosphate (R02323, EC 3.1.3.5). Catalysed by 5'-nucleotidase: NT5C1A, NT5C2, NT5C1B, NT5C, NT5DC4, NT5M; 5'-nucleotidase: NT5E.
- Nicotinamide D-ribonucleotide <=> NAD+. NAD+ + H2O <=> AMP + Nicotinamide D-ribonucleotide (R00103, EC 3.6.1.22, 3.6.1.9). Catalysed by ectonucleotide pyrophosphatase/phosphodiesterase family member 1/3: ENPP1, ENPP3; NAD+ diphosphatase: NUDT12, NUDT13.
- Nicotinamide D-ribonucleotide <=> NAD+. ATP + Nicotinamide D-ribonucleotide <=> Diphosphate + NAD+ (R00137, EC 2.7.7.1, 2.7.7.18). Catalysed by nicotinamide mononucleotide adenylyltransferase: NMNAT3, NMNAT1, NMNAT2.
- Nicotinamide D-ribonucleotide <=> Nicotinamide. Nicotinamide D-ribonucleotide + Diphosphate <=> Nicotinamide + 5-Phospho-alpha-D-ribose 1-diphosphate (R01271, EC 2.4.2.12). Catalysed by nicotinamide phosphoribosyltransferase: NAMPT (100656670).
- Nicotinamide-beta-riboside <=> Nicotinamide D-ribonucleotide. ATP + Nicotinamide-beta-riboside <=> ADP + Nicotinamide D-ribonucleotide (R02324, EC 2.7.1.22). Catalysed by nicotinamide/nicotinate riboside kinase: NMRK2, NMRK1.
- Bilirubin <=> Bilirubin beta-diglucuronide. 2 UDP-glucuronate + Bilirubin <=> 2 UDP + Bilirubin beta-diglucuronide (R02389, EC 2.4.1.17). Catalysed by glucuronosyltransferase: 100660608, 100662036, 100662317, 100662603, 100663166, 100663533, 100663710, 100664281, UGT2A2, 100670349, 100670816, 100671295.
- Bilirubin <=> Biliverdin. Bilirubin + NAD+ <=> Biliverdin + NADH + H+ (R02391, EC 1.3.1.24). Catalysed by biliverdin reductase: BLVRA (100660266); biliverdin reductase / flavin reductase: BLVRB (100665167).
- Bilirubin <=> Biliverdin. Bilirubin + NADP+ <=> Biliverdin + NADPH + H+ (R02393, EC 1.3.1.24). Catalysed by biliverdin reductase: BLVRA; biliverdin reductase / flavin reductase: BLVRB.
- Cysteamine <=> Hypotaurine. Cysteamine + Oxygen <=> Hypotaurine (R02467, EC 1.13.11.19). Catalysed by cysteamine dioxygenase: ADO (100671174).
- Deoxycytidine <=> Deoxyuridine. Deoxycytidine + H2O <=> Deoxyuridine + Ammonia (R02485, EC 3.5.4.5). Catalysed by cytidine deaminase: CDA.
- Deoxyuridine <=> dUMP. ATP + Deoxyuridine <=> ADP + dUMP (R02099, EC 2.7.1.21). Catalysed by thymidine kinase: TK2, TK1.
- Deoxyuridine <=> dUMP. dUMP + H2O <=> Deoxyuridine + Orthophosphate (R02102, EC 3.1.3.5, 3.1.3.89). Catalysed by 5'-nucleotidase: NT5C1A, NT5C2, NT5C1B, NT5C, NT5DC4, NT5M; 5'-deoxynucleotidase: HDDC2; 5'-nucleotidase: NT5E.
- Deoxyuridine <=> Uracil. Deoxyuridine + Orthophosphate <=> Uracil + 2-Deoxy-D-ribose 1-phosphate (R02484, EC 2.4.2.3, 2.4.2.4, 2.4.2.1). Catalysed by uridine phosphorylase: UPP1, UPP2; thymidine phosphorylase: TYMP; purine-nucleoside phosphorylase: PNP.
- (R)-Lactaldehyde <=> Methylglyoxal. (R)-Lactaldehyde + NAD+ <=> Methylglyoxal + NADH + H+ (R02527, EC 1.1.1.79). Catalysed by glyoxylate/hydroxypyruvate reductase: GRHPR.
- (R)-S-Lactoylglutathione <=> Methylglyoxal. (R)-S-Lactoylglutathione <=> Glutathione + Methylglyoxal (R02530, EC 4.4.1.5). Catalysed by lactoylglutathione lyase: GLO1 (100675252).
- Prostaglandin F2alpha <=> Prostaglandin E2. Prostaglandin F2alpha + NADP+ <=> Prostaglandin E2 + NADPH + H+ (R02581, EC 1.1.1.184, 1.1.1.189). Catalysed by carbonyl reductase 1: 100665833, 100666118, CBR1; carbonyl reductase 3: CBR3 (100665544).
- Prostaglandin E2 <=> Prostaglandin H2. Prostaglandin H2 <=> Prostaglandin E2 (R02265, EC 5.3.99.3). Catalysed by microsomal prostaglandin-E synthase 2: PTGES2 (100653828); microsomal prostaglandin-E synthase 1: PTGES (100672793); cytosolic prostaglandin-E synthase: PTGES3 (100657504).
- N-Trimethyl-2-aminoethylphosphonate <=> CMP-N-trimethyl-2-aminoethylphosphonate. CTP + N-Trimethyl-2-aminoethylphosphonate <=> Diphosphate + CMP-N-trimethyl-2-aminoethylphosphonate (R02590, EC 2.7.7.15). Catalysed by choline-phosphate cytidylyltransferase: PCYT1A, PCYT1B.
- CMP-N-trimethyl-2-aminoethylphosphonate <=> Diacylglyceryl-N-trimethyl-2-aminoethylphosphonate. CMP-N-trimethyl-2-aminoethylphosphonate + 1,2-Diacyl-sn-glycerol <=> CMP + Diacylglyceryl-N-trimethyl-2-aminoethylphosphonate (R04922, EC 2.7.8.2). Catalysed by diacylglycerol cholinephosphotransferase: CHPT1; choline/ethanolamine phosphotransferase: CEPT1.
- beta-D-Fructose 2,6-bisphosphate <=> beta-D-Fructose 6-phosphate. beta-D-Fructose 2,6-bisphosphate + H2O <=> beta-D-Fructose 6-phosphate + Orthophosphate (R02731, EC 3.1.3.46). Catalysed by 6-phosphofructo-2-kinase / fructose-2,6-biphosphatase 3: PFKFB3 (100657823); fructose-2,6-bisphosphatase: TIGAR (100668352).
- beta-D-Fructose 6-phosphate <=> alpha-D-Glucose 6-phosphate. alpha-D-Glucose 6-phosphate <=> beta-D-Fructose 6-phosphate (R02740, EC 5.3.1.9). Catalysed by glucose-6-phosphate isomerase: GPI.
- 2-Deoxy-D-ribose 1-phosphate <=> 2-Deoxy-D-ribose 5-phosphate (R02749, EC 5.4.2.7). Catalysed by phosphoglucomutase / phosphopentomutase: PGM2.
- 2-Deoxy-D-ribose 5-phosphate <=> D-Glyceraldehyde 3-phosphate. 2-Deoxy-D-ribose 5-phosphate <=> D-Glyceraldehyde 3-phosphate + Acetaldehyde (R01066, EC 4.1.2.4). Catalysed by deoxyribose-phosphate aldolase: DERA (100662442).
- 2-Deoxy-D-ribose 5-phosphate <=> Deoxyribose. 2-Deoxy-D-ribose 5-phosphate + ADP <=> Deoxyribose + ATP (R02750, EC 2.7.1.15). Catalysed by ribokinase: RBKS.
- 3-Oxoacyl-[acyl-carrier protein] <=> (3R)-3-Hydroxyacyl-[acyl-carrier protein]. (3R)-3-Hydroxyacyl-[acyl-carrier protein] + NADP+ <=> 3-Oxoacyl-[acyl-carrier protein] + NADPH + H+ (R02767, EC 1.1.1.-). Catalysed by carbonyl reductase 4 / 3-oxoacyl-[acyl-carrier protein] reductase beta subunit: CBR4.
- (3R)-3-Hydroxyacyl-[acyl-carrier protein] <=> trans-2,3-Dehydroacyl-[acyl-carrier protein]. (3R)-3-Hydroxyacyl-[acyl-carrier protein] <=> trans-2,3-Dehydroacyl-[acyl-carrier protein] + H2O (R10208, EC 4.2.1.-). Catalysed by 3-hydroxyacyl-thioester dehydratase, animal type: HTD2.
- P1,P4-Bis(5'-xanthosyl) tetraphosphate <=> XTP. P1,P4-Bis(5'-xanthosyl) tetraphosphate + H2O <=> XTP + Xanthosine 5'-phosphate (R02805, EC 3.6.1.17). Catalysed by bis(5'-nucleosidyl)-tetraphosphatase: NUDT2.
- XTP <=> Xanthosine 5'-phosphate. XTP + H2O <=> Xanthosine 5'-phosphate + Diphosphate (R02720, EC 3.6.1.66). Catalysed by XTP/dITP diphosphohydrolase: ITPA.
- 21-Deoxycortisol <=> Cortisol. 21-Deoxycortisol + [Reduced NADPH---hemoprotein reductase] + Oxygen <=> Cortisol + [Oxidized NADPH---hemoprotein reductase] + H2O (R02838, EC 1.14.14.16). Catalysed by steroid 21-monooxygenase: 100658069.
- 5-Hydroxyindoleacetaldehyde <=> Serotonin. Serotonin + H2O + Oxygen <=> 5-Hydroxyindoleacetaldehyde + Ammonia + Hydrogen peroxide (R02908, EC 1.4.3.4). Catalysed by monoamine oxidase: MAOB, MAOA.
- Pantetheine <=> Pantetheine 4'-phosphate. ATP + Pantetheine <=> ADP + Pantetheine 4'-phosphate (R02971, EC 2.7.1.33). Catalysed by type II pantothenate kinase: PANK3, PANK1, PANK2.
- Pantetheine <=> Pantothenate. Pantetheine + H2O <=> Pantothenate + Cysteamine (R02973, EC 3.5.1.92). Catalysed by pantetheine hydrolase: 100670289, VNN1 (100671136).
- Leukotriene B4 <=> Leukotriene A4. Leukotriene A4 + H2O <=> Leukotriene B4 (R03057, EC 3.3.2.6). Catalysed by leukotriene-A4 hydrolase: LTA4H (100663202).
- Leukotriene A4 <=> 5(S)-HPETE. 5(S)-HPETE <=> Leukotriene A4 + H2O (R03058, EC 1.13.11.34). Catalysed by arachidonate 5-lipoxygenase: ALOX5 (100661336).
- 5(S)-HPETE <=> Arachidonate. Arachidonate + Oxygen <=> 5(S)-HPETE (R01595, EC 1.13.11.34). Catalysed by arachidonate 5-lipoxygenase: ALOX5.
- 5(S)-HPETE <=> 5(S)-HETE. 2 Glutathione + 5(S)-HPETE <=> Glutathione disulfide + 5(S)-HETE + H2O (R07034, EC 1.11.1.12). Catalysed by phospholipid-hydroperoxide glutathione peroxidase: GPX4.
- Leukotriene C4 <=> Leukotriene A4. Leukotriene A4 + Glutathione <=> Leukotriene C4 (R03059, EC 4.4.1.20). Catalysed by leukotriene-C4 synthase: LTC4S (100675058).
- 3-Mercaptolactate <=> Mercaptopyruvate. 3-Mercaptolactate + NAD+ <=> Mercaptopyruvate + NADH + H+ (R03104, EC 1.1.1.27). Catalysed by L-lactate dehydrogenase: LDHB, LDHAL6A, 100667269, LDHC, 100668729.

Name of this pathway: Metabolic pathways - Loxodonta africana (African savanna elephant)
KEGG pathway lav01100
